One subsystem of AGORA2 Bacillus cereus m1293, a genome-scale metabolic model of Bacillus cereus m1293, version 2.01: 22 reactions and 35 genes.

1. aspartate kinase, irreversible
   L-aspartate + ATP => 4-Phospho-L-aspartate + ADP  (cytosol)
   Genes: 526973.3.3147.peg or 526973.3.5009.peg

2. aspartate-semialdehyde dehydrogenase, EC 1.2.1.11
   L-Aspartate 4-semialdehyde + NADP+ + phosphate <=> 4-Phospho-L-aspartate + H+ + NADPH  (cytosol)
   Genes: 526973.3.3579_2.peg or 526973.3.5008_2.peg

3. choline dehydrogenase, EC 1.1.1.-, 1.1.1.1
   Choline + NAD+ => betaine aldehyde + H+ + NADH  (cytosol)
   Genes: WP_000645257.1 or WP_000546061.1 or WP_001158503.1 or BCERE0001_RS20555 or BCERE0001_RS11365

4. L-Serine hydro-lyase (adding homocysteine)
   Hydrogen sulfide + L-serine => L-cysteine + H2O  (cytosol)
   Genes: BCERE0001_RS20545

5. pro-D[c]:oxygen oxidoreductase (deaminating), EC 1.4.3.3
   O2 + D-proline => 1-pyrroline-2-carboxylate + Hydrogen peroxide + H+  (cytosol)
   Genes: BCERE0001_RS13405

6. Glycine Hydroxymethyltransferase, Reversible, EC 2.1.2.1
   L-serine + 5,6,7,8-Tetrahydrofolate <=> Glycine + H2O + 5,10-Methylenetetrahydrofolate  (cytosol)
   Genes: 526973.3.1191.peg

7. glycine-cleavage complex, EC 1.4.4.2
   Glycine + H+ + Lipoylprotein => S-Aminomethyldihydrolipoylprotein + CO2  (cytosol)
   Genes: BCERE0001_RS19945 or BCERE0001_RS19950

8. glycine cleavage complex, EC 2.1.2.10
   S-Aminomethyldihydrolipoylprotein + 5,6,7,8-Tetrahydrofolate => Dihydrolipolprotein + 5,10-Methylenetetrahydrofolate + Ammonium  (cytosol)
   Genes: (BCERE0001_RS19955 and BCERE0001_RS23515) or (WP_000088580.1 or BCERE0001_RS01630)

9. glycine-cleavage complex, EC 1.8.1.4
   Dihydrolipolprotein + NAD+ => H+ + Lipoylprotein + NADH  (cytosol)
   Genes: (unknown gene and BCERE0001_RS23515) or (BCERE0001_RS19950 and BCERE0001_RS23515 and BCERE0001_RS19945)

10. glycine C-acetyltransferase irreversible
   Acetyl-CoA + Glycine => L-2-amino-3-oxobutanoic acid + CoA  (cytosol)
   Genes: 526973.3.1861_4.peg

11. glycerate dehydrogenase, EC 1.1.1.29
   H+ + 3-hydroxypyruvate + NADH <=> D-glycerate + NAD+  (cytosol)
   Genes: (BCERE0001_RS06800 or BCERE0001_RS23945) or (BCERE0001_RS06800 or BCERE0001_RS23945) or (BCERE0001_RS06800 or BCERE0001_RS23945)

12. Glycerate dehydrogenase (NADP), EC 1.1.1.79, 1.1.1.81
   H+ + 3-hydroxypyruvate + NADPH <=> D-glycerate + NADP+  (cytosol)
   Genes: (BCERE0001_RS23945 or BCERE0001_RS06800) or (BCERE0001_RS06800 or BCERE0001_RS23945)

13. homoserine dehydrogenase (NADH), EC 1.1.1.3
   L-homoserine + NAD+ <=> L-Aspartate 4-semialdehyde + H+ + NADH  (cytosol)
   Genes: 526973.3.1294.peg or 526973.3.3288.peg or 526973.3.3896.peg

14. homoserine dehydrogenase (NADPH), EC 1.1.1.3
   L-homoserine + NADP+ <=> L-Aspartate 4-semialdehyde + H+ + NADPH  (cytosol)
   Genes: 526973.3.1294.peg or 526973.3.3288.peg or 526973.3.3896.peg

15. homoserine kinase, EC 2.7.1.39
   ATP + L-homoserine => ADP + H+ + O-phosphonato-L-homoserine(2-)  (cytosol)
   Genes: 526973.3.3286_6.peg

16. Threonine Synthase, EC 4.2.3.1
   H2O + O-phosphonato-L-homoserine(2-) => phosphate + L-threonine  (cytosol)
   Genes: 526973.3.3287.peg

17. L-threonine dehydrogenase, EC 1.1.1.103
   NAD+ + L-threonine => L-2-amino-3-oxobutanoic acid + H+ + NADH  (cytosol)
   Genes: 526973.3.1862.peg

18. L-Threonine Deaminase, EC 4.3.1.19
   L-threonine => 2-Oxobutanoate + Ammonium  (cytosol)
   Genes: 526973.3.3188_3.peg or 526973.3.3786_2.peg

19. 3-Phospho-D-glycerateNAD+ 2-oxidoreductase, EC 1.1.1.95
   3-Phospho-D-glycerate + NAD+ <=> 3-phosphonatooxypyruvate(3-) + H+ + NADH  (cytosol)
   Genes: 526973.3.4613.peg

20. Phosphoserine Transaminase, EC 2.6.1.52
   3-phosphonatooxypyruvate(3-) + L-glutamate => 2-Oxoglutarate + O-Phospho-L-serine  (cytosol)
   Genes: 526973.3.4612_2.peg

21. sarcosine oxidase, EC 1.5.3.1
   H2O + O2 + Sarcosine => formaldehyde + Glycine + Hydrogen peroxide  (cytosol)
   Genes: (BCERE0001_RS13385 or BCERE0001_RS13390) and unknown gene

22. d_Serine deaminase, EC 4.3.1.18
   D-serine => Ammonium + Pyruvate  (cytosol)
   Genes: BCERE0001_RS08405 or WP_000675898.1

Genes: 526973.3.3579_2.peg, 526973.3.5008_2.peg, 526973.3.3147.peg, 526973.3.5009.peg, WP_000645257.1, WP_000546061.1, WP_001158503.1, BCERE0001_RS20555, BCERE0001_RS11365, BCERE0001_RS20545, BCERE0001_RS13405, BCERE0001_RS19945, BCERE0001_RS19950, BCERE0001_RS19955, BCERE0001_RS23515, WP_000088580.1, BCERE0001_RS01630, 526973.3.1191.peg, 526973.3.1861_4.peg, BCERE0001_RS06800, BCERE0001_RS23945, 526973.3.1294.peg, 526973.3.3288.peg, 526973.3.3896.peg, 526973.3.3286_6.peg, 526973.3.4613.peg, 526973.3.4612_2.peg, BCERE0001_RS13385, BCERE0001_RS13390, BCERE0001_RS08405, WP_000675898.1, 526973.3.1862.peg, 526973.3.3188_3.peg, 526973.3.3786_2.peg, 526973.3.3287.peg

Subsystem: Glycine, serine, alanine, and threonine metabolism